A KEGG organism pathway
Organism: Planococcus sp. MB-3u-03 (Prokaryotes > Bacteria > Bacilli > Planococcus)
The steps and any description are KEGG's general ones. This genome's genes are matched to them by orthology.

## Genes
  CW734_01950: preprotein translocase subunit SecY [K03076]
  CW734_01735: preprotein translocase subunit SecE [K03073]
  CW734_07060: preprotein translocase subunit SecG [K03075]
  CW734_08630: protein translocase subunit SecDF [K12257]
  CW734_03725: OxaA precursor [K03217]
  CW734_18095: OxaA precursor [K03217]
  CW734_12435: preprotein translocase subunit SecA [K03070; EC 7.4.2.8]
  ffs (CW734_01290): signal recognition particle sRNA large type [K01983]
  arsA (CW734_12790): arsenical pump-driving ATPase [K01551; EC 7.3.2.7, 7.3.-.-]
  CW734_02950: arsenic-transporting ATPase [K01551; EC 7.3.2.7, 7.3.-.-]
  CW734_03090: twin-arginine translocase TatA/TatE family subunit [K03116]
  CW734_04020: twin-arginine translocase TatA/TatE family subunit [K03116]
  tatC (CW734_03095): twin-arginine translocase subunit TatC [K03118]
  tatC (CW734_04025): twin-arginine translocase subunit TatC [K03118]
  lepB (CW734_11315): signal peptidase I [K03100; EC 3.4.21.89]
  CW734_11570: signal peptidase II [K03101; EC 3.4.23.36]

The pathway described above: Protein export - Planococcus sp. MB-3u-03
KEGG pathway plx03060
Class: Genetic Information Processing > Folding, sorting and degradation
